No description (dengxiao01/model_contorl): Folate Metabolism
Organism: Bacillus anthracis
3 reactions and 2 genes.
The model file names no subsystems; reactions are grouped by the subsystem or pathway that their identifiers have in BiGG, VMH, KEGG or MetaCyc, so a group may be only a fragment of its pathway.

1. mnxr188454, EC 1.5.1.15, 3.5.4.9
   (6S)-10-formyltetrahydrofolate + H(+) <=> 5,10-methenyltetrahydrofolate + H2O  (generic compartment 1)
   Genes: folD;BA_4405;GBAA_4405;BAS4085
   Rhea 23700, 23701; KEGG R01655; MetaNetX MNXR188454

2. mnxr188456, EC 1.5.1.15, 1.5.1.5
   (6R)-5,10-methylene-5,6,7,8-tetrahydrofolate + NADP(+) <=> 5,10-methenyltetrahydrofolate + NADPH  (generic compartment 1)
   Genes: folD;BA_4405;GBAA_4405;BAS4085
   Rhea 22812, 22813; KEGG R01220; MetaNetX MNXR188456

3. mnxr191099, EC 6.3.4.3
   (6S)-10-formyltetrahydrofolate + ADP + phosphate <=> (6S)-5,6,7,8-tetrahydrofolate + formate + ATP  (generic compartment 1)
   Genes: fhs;BA_2107;GBAA_2107;BAS1959
   Rhea 20221, 20222; KEGG R00943; MetaNetX MNXR191099